R_gnavus (DriesClose/Validation-PaRMMoSaHN): sucrose degradation IV (sucrose phosphorylase)
Organism: an organism or community that the file does not name
12 reactions and 4 genes.

reaction | equation | compartment | EC | gene rule | PMID
ATP:D-fructose 6-phosphotransferase | ATP + D-Fructose => H+ + ADP + D-fructose-6-phosphate | cytosol | 2.7.1.4 | BPNJPA_13445 | -
D-glucose-6-phosphate aldose-ketose-isomerase | D-glucose-6-phosphate <=> D-fructose-6-phosphate | cytosol | 5.3.1.9 | BPNJPA_03435 | -
beta-D-Glucose 6-phosphate ketol-isomerase | beta-D-Glucose 6-phosphate <=> D-fructose-6-phosphate | cytosol | 5.3.1.9 | BPNJPA_03435 | -
alpha-D-Glucose 1-phosphate 1,6-phosphomutase | Glucose-1-phosphate <=> D-glucose-6-phosphate | cytosol | 5.4.2.2, 2.7.5.1 | BPNJPA_02975 | -
alpha-D-Glucose 6-phosphate ketol-isomerase | D-glucose-6-phosphate <=> beta-D-Glucose 6-phosphate | cytosol | 5.3.1.9 | BPNJPA_03435 | -
alpha-D-glucose 1,6-phosphomutase | Glucose-1-phosphate <=> beta-D-Glucose 6-phosphate | cytosol | 5.4.2.2, 2.7.5.1 | BPNJPA_02975 | -
D-Ribose 1,5-phosphomutase | Ribose 1-phosphate <=> ribose-5-phosphate | cytosol | 5.4.2.7, 2.7.5.6 | BPNJPA_00425 or BPNJPA_02975 | -
alpha-D-Hexose 1-phosphate 1,6-phosphomutase | alpha-D-Hexose 1-phosphate <=> alpha-D-Hexose 6-phosphate | cytosol | 5.4.2.2, 2.7.5.1 | BPNJPA_02975 | -
ATP:D-fructose 6-phosphotransferase | ATP + D-Fructose => H+ + ADP + 6-O-phosphonato-beta-D-fructofuranose | cytosol | 2.7.1.4 | BPNJPA_13445 | -
alpha-D-Glucose 6-phosphate ketol-isomerase | 6-O-phosphonato-alpha-D-glucopyranose <=> 6-O-phosphonato-beta-D-fructofuranose | cytosol | 5.3.1.9 | BPNJPA_03435 | -
D-Ribose 1,5-phosphomutase | Ribose 1-phosphate <=> alpha-D-Ribose 5-phosphate | cytosol | 5.4.2.7, 2.7.5.6 | BPNJPA_00425 or BPNJPA_02975 | -
ATP:D-fructose 6-phosphotransferase | ATP + FRUCTOSE => H+ + ADP + 6-O-phosphonato-beta-D-fructofuranose | cytosol | 2.7.1.4 | BPNJPA_13445 | -